One subsystem of procyoni_protein (tomstoten/bionetwork_project), a genome-scale metabolic model of an organism or community that the file does not name: 9 reactions and 5 genes.
The model file names no subsystems; reactions are grouped by the subsystem or pathway that their identifiers have in BiGG, VMH, KEGG or MetaCyc, so a group may be only a fragment of its pathway.
The model names genes by KEGG entries, such as marg:MARG145_0096. These are probably homologs, not this organism's own genes.

reaction | equation | compartment | EC | gene rule | PMID
Sucrose Alpha-Glucohydrolase | H2O + Sucrose ⇌ D-Fructose + ALPHA-D-GLUCOSE | cytosol | 3.2.1.10, 3.2.1.20, 3.2.1.26 | marg:MARG145_0096 or mboh:CO229_02455 | -
Stachyose Fructohydrolase | Stachyose + H2O ⇌ Manninotriose + D-Fructose | cytosol | 3.2.1.26 | mboh:CO229_02455 | -
Raffinose Fructohydrolase | Melitose + H2O ⇌ Melibiose + D-Fructose | cytosol | 3.2.1.26 | mboh:CO229_02455 | -
Lactose galactohydrolase | beta-Lactose + H2O ⇌ beta D-Galactose + ALPHA-D-GLUCOSE | cytosol | 3.2.1.108 | cchv:BTM20_11505 | -
Galactan Galactohydrolase | H2O → beta D-Galactose | cytosol | 3.2.1.145, 3.2.1.23 | arh:AHiyo8_44430 or cchv:BTM20_11505 | -
CTP:D-Tagatose 6-phosphate 1-phosphotransferase | D-Tagatose 6-phosphate + CTP ⇌ CDP + D-Tagatose 1,6-biphosphate + H+ | cytosol | 2.7.1.11 | mcas:AAW50_00205 | -
ITP:D-Tagatose 6-phosphate 1-phosphotransferase | ITP + D-Tagatose 6-phosphate ⇌ IDP + H+ + D-Tagatose 1,6-biphosphate | cytosol | 2.7.1.11 | mcas:AAW50_00205 | -
UTP:D-Tagatose 6-phosphate 1-phosphotransferase | UTP + D-Tagatose 6-phosphate ⇌ UDP + H+ + D-Tagatose 1,6-biphosphate | cytosol | 2.7.1.11 | mcas:AAW50_00205 | -
ATP:D-tagatose-6-phosphate 1-phosphotransferase | ATP + D-Tagatose 6-phosphate ⇌ ADP + H+ + D-Tagatose 1,6-biphosphate | cytosol | 2.7.1.11, 2.7.1.144, 2.7.1.56 | mcas:AAW50_00205 | -

Genes: marg:MARG145_0096, mboh:CO229_02455, arh:AHiyo8_44430, cchv:BTM20_11505, mcas:AAW50_00205

Subsystem: Galactose metabolism